Valine degradation in Paramagnetospirillum magneticum
Subsystem of Magnetospirillum_magneticum_AMB-1_SEED_model (yw595/SEED), a genome-scale metabolic model of Paramagnetospirillum magneticum. It holds 3 reactions and 17 genes.

- NAD + 3-Hydroxyisobutyrate <=> NADH + H+ + 3-Oxo-2-methylpropanoate in the cytosol. 3-Hydroxy-2-methylpropanoate:NAD+ oxidoreductase (EC 1.1.1.31), encoded by (peg.2295) or (peg.2672) or (peg.3229).
- FAD + Isobutyryl-CoA <=> FADH2 + Methacrylyl-CoA in the cytosol. 2-Methylpropanoyl-CoA:(acceptor) 2,3-oxidoreductase (EC 1.3.99.3), encoded by (peg.2287) or (peg.3228).
- H2O + Methacrylyl-CoA <=> (S)-3-Hydroxyisobutyryl-CoA in the cytosol. (S)-3-Hydroxyisobutyryl-CoA hydro-lyase (EC 4.2.1.17), encoded by (peg.1172) or (peg.1874 and peg.1875) or (peg.1969) or (peg.2260) or (peg.2288 and peg.2290) or (peg.2296) or (peg.2672) or (peg.3225) or (peg.3713) or (peg.599) or (peg.797).

Genes: peg.2295, peg.2672, peg.3229, peg.1172, peg.1874, peg.1875, peg.1969, peg.2260, peg.2288, peg.2290, peg.2296, peg.3225, peg.3713, peg.599, peg.797, peg.2287, peg.3228